A KEGG organism pathway
Organism: Solidesulfovibrio magneticus (Prokaryotes > Bacteria > Thermodesulfobacteriota > Solidesulfovibrio)
Genes are placed on KEGG's reference pathway by orthology. The organism may not use every step.

Reaction sequence 1:
1. beta-D-Glucose 6-phosphate <=> D-Glucono-1,5-lactone 6-phosphate. beta-D-Glucose 6-phosphate + NADP+ <=> D-Glucono-1,5-lactone 6-phosphate + NADPH + H+ (R02736, EC 1.1.1.363, 1.1.1.49). Catalysed by glucose-6-phosphate 1-dehydrogenase: zwf (DMR_05550). Alternatively: beta-D-Glucose 6-phosphate + NAD+ <=> D-Glucono-1,5-lactone 6-phosphate + NADH + H+ (R10907, EC 1.1.1.363). Catalysed by glucose-6-phosphate 1-dehydrogenase: zwf.
2. D-Glucono-1,5-lactone 6-phosphate <=> 6-Phospho-D-gluconate. D-Glucono-1,5-lactone 6-phosphate + H2O <=> 6-Phospho-D-gluconate (R02035, EC 3.1.1.31). Catalysed by 6-phosphogluconolactonase: pgl (DMR_05540).
3. 6-Phospho-D-gluconate <=> D-Ribulose 5-phosphate. 6-Phospho-D-gluconate + NADP+ <=> D-Ribulose 5-phosphate + CO2 + NADPH + H+ (R01528, EC 1.1.1.44). Catalysed by 6-phosphogluconate dehydrogenase: gnd (DMR_05560). Alternatively: 6-Phospho-D-gluconate + NAD+ <=> D-Ribulose 5-phosphate + CO2 + NADH + H+ (R10221, EC 1.1.1.343). Catalysed by 6-phosphogluconate dehydrogenase: gnd.
4. D-Ribulose 5-phosphate <=> D-Xylulose 5-phosphate (R01529, EC 5.1.3.1). Catalysed by ribulose-phosphate 3-epimerase: rpe (DMR_38890).
5. From the product of step 3: D-Ribulose 5-phosphate <=> D-Ribose 5-phosphate. D-Ribose 5-phosphate <=> D-Ribulose 5-phosphate (R01056, EC 5.3.1.6). Catalysed by ribose 5-phosphate isomerase A: rpiA (DMR_44990); ribose 5-phosphate isomerase B: rpiB (DMR_21090).
6. D-Ribose 5-phosphate + D-Xylulose 5-phosphate <=> Sedoheptulose 7-phosphate + D-Glyceraldehyde 3-phosphate. Sedoheptulose 7-phosphate + D-Glyceraldehyde 3-phosphate <=> D-Ribose 5-phosphate + D-Xylulose 5-phosphate (R01641, EC 2.2.1.1). Catalysed by transketolase: tkt (DMR_21080).
7. Sedoheptulose 7-phosphate + D-Glyceraldehyde 3-phosphate <=> D-Erythrose 4-phosphate + D-Fructose 6-phosphate (R08575, EC 2.2.1.2). Catalysed by transaldolase: DMR_44980.
8. D-Erythrose 4-phosphate + D-Xylulose 5-phosphate <=> D-Fructose 6-phosphate + D-Glyceraldehyde 3-phosphate. D-Fructose 6-phosphate + D-Glyceraldehyde 3-phosphate <=> D-Erythrose 4-phosphate + D-Xylulose 5-phosphate (R01067, EC 2.2.1.1). Catalysed by transketolase: tkt.
9. D-Fructose 6-phosphate <=> alpha-D-Glucose 6-phosphate. alpha-D-Glucose 6-phosphate <=> D-Fructose 6-phosphate (R13199, EC 5.3.1.9). Catalysed by glucose-6-phosphate isomerase: pgi (DMR_22840).
10. alpha-D-Glucose 6-phosphate <=> beta-D-Glucose 6-phosphate (R02739, EC 5.3.1.9). Catalysed by glucose-6-phosphate isomerase: pgi.

Reaction sequence 2:
1. Sulfate <=> Adenylyl sulfate. ATP + Sulfate <=> Diphosphate + Adenylyl sulfate (R00529, EC 2.7.7.4). Catalysed by sulfate adenylyltransferase: DMR_02810, DMR_39470.
2. Adenylyl sulfate <=> Sulfite. AMP + Sulfite + FAD <=> Adenylyl sulfate + FADH2 (R08553, EC 1.8.99.2). Catalysed by adenylylsulfate reductase, subunit A: aprA (DMR_05400), DMR_29670; adenylylsulfate reductase, subunit B: aprB (DMR_05390), DMR_29680.
3. Sulfite <=> Protein-trisulfide. Protein-trisulfide + NAD+ + 3 H2O <=> Protein dithiol + Sulfite + NADH + H+ (R00861, EC 1.8.1.22). Catalysed by dissimilatory sulfite reductase alpha subunit: DMR_03600; dissimilatory sulfite reductase beta subunit: DMR_03610.
4. Protein-trisulfide <=> Hydrogen sulfide. Hydrogen sulfide + Protein dithiol + 2 p-Benzoquinone <=> Protein-trisulfide + 2 Hydroquinone (R13227, EC 1.8.5.10). Catalysed by [DsrC]-trisulfide reductase subunit M: hmeC (DMR_03720); [DsrC]-trisulfide reductase subunit K: hmeD (DMR_03710); [DsrC]-trisulfide reductase subunit O: hmeA (DMR_03690); [DsrC]-trisulfide reductase subunit P: hmeB (DMR_03680).

Reaction sequence 3 (genes listed for only part of it):
1. Acetyl-CoA <=> Pyruvate. 2 Reduced ferredoxin + Acetyl-CoA + CO2 + 2 H+ <=> 2 Oxidized ferredoxin + Pyruvate + CoA (R01196, EC 1.2.7.1, 1.2.7.11). Catalysed by 2-oxoglutarate/2-oxoacid ferredoxin oxidoreductase subunit alpha: vorB (DMR_07380), korA (DMR_18770); 2-oxoglutarate/2-oxoacid ferredoxin oxidoreductase subunit beta: DMR_07370, korB (DMR_18780); pyruvate-ferredoxin/flavodoxin oxidoreductase: nifJ (DMR_20070). Alternatively: Pyruvate + CoA + Oxidized flavodoxin <=> Acetyl-CoA + CO2 + Reduced flavodoxin (R10866, EC 1.2.8.1). Catalysed by pyruvate-ferredoxin/flavodoxin oxidoreductase: nifJ.
2. Pyruvate <=> Phosphoenolpyruvate. ATP + Pyruvate + H2O <=> AMP + Phosphoenolpyruvate + Orthophosphate (R00199, EC 2.7.9.2). Catalysed by pyruvate, water dikinase: DMR_28090, DMR_35020, DMR_37260, DMR_38720, DMR_42440.
3. Phosphoenolpyruvate <=> Oxaloacetate. Reaction R00345. No gene is listed for this step.
* Alternative to steps 2-3: Pyruvate <=> Oxaloacetate. ATP + Pyruvate + HCO3- <=> ADP + Orthophosphate + Oxaloacetate (R00344, EC 6.4.1.1). Catalysed by pyruvate carboxylase: DMR_28100.
4. Oxaloacetate <=> (S)-Malate. Reaction R00342. No gene is listed for this step.
5. (S)-Malate <=> Fumarate. (S)-Malate <=> Fumarate + H2O (R01082, EC 4.2.1.2). Catalysed by fumarate hydratase subunit alpha: ttdA (DMR_05730), ttdA (DMR_34300); fumarate hydratase subunit beta: ttdB (DMR_05740), ttdB (DMR_34310); fumarate hydratase, class II: fumC (DMR_17240).
6. Fumarate <=> Succinate. Quinone + Succinate <=> Hydroquinone + Fumarate (R02164, EC 1.3.5.1). Catalysed by succinate dehydrogenase flavoprotein subunit: frdA (DMR_05770), frdA (DMR_34280); succinate dehydrogenase iron-sulfur subunit: frdB (DMR_05780), frdB (DMR_34290); succinate dehydrogenase subunit C: frdC (DMR_05760), frdC (DMR_34270).
7. Succinate <=> Succinyl-CoA. ATP + Succinate + CoA <=> ADP + Orthophosphate + Succinyl-CoA (R00405, EC 6.2.1.5). Catalysed by succinyl-CoA synthetase alpha subunit: sucC_sucD (DMR_18800).
8. Succinyl-CoA <=> 2-Oxoglutarate. 2 Reduced ferredoxin + Succinyl-CoA + CO2 + 2 H+ <=> 2 Oxidized ferredoxin + 2-Oxoglutarate + CoA (R01197, EC 1.2.7.11, 1.2.7.3). Catalysed by 2-oxoglutarate/2-oxoacid ferredoxin oxidoreductase subunit alpha: vorB, korA; 2-oxoglutarate/2-oxoacid ferredoxin oxidoreductase subunit beta: DMR_07370, korB; 2-oxoglutarate ferredoxin oxidoreductase subunit delta: vorC (DMR_07390), DMR_18760; 2-oxoglutarate ferredoxin oxidoreductase subunit gamma: DMR_07360, korC (DMR_18790).
9. 2-Oxoglutarate <=> Isocitrate. Isocitrate + NADP+ <=> 2-Oxoglutarate + CO2 + NADPH + H+ (R00267, EC 1.1.1.42). Catalysed by isocitrate dehydrogenase: icd (DMR_28220).
10. Isocitrate <=> cis-Aconitate. Isocitrate <=> cis-Aconitate + H2O (R01900, EC 4.2.1.3). Catalysed by aconitate hydratase: DMR_39020.
11. cis-Aconitate <=> Citrate. Citrate <=> cis-Aconitate + H2O (R01325, EC 4.2.1.3). Catalysed by aconitate hydratase: DMR_39020.
12. Citrate <=> (3S)-Citryl-CoA. Reaction R01322. No gene is listed for this step.
13. (3S)-Citryl-CoA <=> Oxaloacetate + Acetyl-CoA. Reaction R00354. No gene is listed for this step.

Reaction sequence 4 (genes listed for only part of it):
1. CO2 + D-Ribulose 1,5-bisphosphate <=> 3-Phospho-D-glycerate. Reaction R00024. No gene is listed for this step.
2. 3-Phospho-D-glycerate <=> 3-Phospho-D-glyceroyl phosphate. ATP + 3-Phospho-D-glycerate <=> ADP + 3-Phospho-D-glyceroyl phosphate (R01512, EC 2.7.2.3). Catalysed by phosphoglycerate kinase: pgk (DMR_18310).
3. 3-Phospho-D-glyceroyl phosphate <=> D-Glyceraldehyde 3-phosphate. D-Glyceraldehyde 3-phosphate + Orthophosphate + NAD+ <=> 3-Phospho-D-glyceroyl phosphate + NADH + H+ (R01061, EC 1.2.1.12). Catalysed by glyceraldehyde 3-phosphate dehydrogenase (phosphorylating): gap (DMR_19210), gap (DMR_28790).
4. D-Glyceraldehyde 3-phosphate <=> Glycerone phosphate (R01015, EC 5.3.1.1). Catalysed by triosephosphate isomerase (TIM): tpiA (DMR_18320).
5. D-Glyceraldehyde 3-phosphate + Glycerone phosphate <=> D-Fructose 1,6-bisphosphate. D-Fructose 1,6-bisphosphate <=> Glycerone phosphate + D-Glyceraldehyde 3-phosphate (R01068, EC 4.1.2.13). Catalysed by fructose-bisphosphate aldolase, class II: DMR_45520; fructose-bisphosphate aldolase, class I: DMR_06140, fbaB (DMR_42330); fructose-bisphosphate aldolase / 2-amino-3,7-dideoxy-D-threo-hept-6-ulosonate synthase: DMR_05370, DMR_19010.
6. D-Fructose 1,6-bisphosphate <=> D-Fructose 6-phosphate. D-Fructose 1,6-bisphosphate + H2O <=> D-Fructose 6-phosphate + Orthophosphate (R00762, EC 3.1.3.11). Catalysed by fructose-1,6-bisphosphatase II: glpX (DMR_21070); fructose-1,6-bisphosphatase I: fbp (DMR_21630).
7. D-Fructose 6-phosphate + D-Glyceraldehyde 3-phosphate <=> D-Erythrose 4-phosphate + D-Xylulose 5-phosphate. Reaction R01067 (tkt), as in step 8 of reaction sequence 1.
8. D-Erythrose 4-phosphate + Glycerone phosphate <=> Sedoheptulose 1,7-bisphosphate. Sedoheptulose 1,7-bisphosphate <=> Glycerone phosphate + D-Erythrose 4-phosphate (R01829, EC 4.1.2.13). Catalysed by fructose-bisphosphate aldolase, class II: DMR_45520; fructose-bisphosphate aldolase, class I: DMR_06140, fbaB.
9. From the product of step 7: D-Erythrose 4-phosphate + D-Fructose 6-phosphate <=> Sedoheptulose 7-phosphate + D-Glyceraldehyde 3-phosphate. Reaction R08575 (DMR_44980), as in step 7 of reaction sequence 1.
10. From the product of step 8: Sedoheptulose 1,7-bisphosphate <=> Sedoheptulose 7-phosphate. Reaction R01845. No gene is listed for this step.
11. Sedoheptulose 7-phosphate + D-Glyceraldehyde 3-phosphate <=> D-Ribose 5-phosphate + D-Xylulose 5-phosphate. Reaction R01641 (tkt), as in step 6 of reaction sequence 1.
12. D-Ribose 5-phosphate <=> D-Ribulose 5-phosphate. Reaction R01056 (rpiA, rpiB), as in step 5 of reaction sequence 1.
13. From the product of step 11: D-Xylulose 5-phosphate <=> D-Ribulose 5-phosphate. Reaction R01529 (rpe), as in step 4 of reaction sequence 1.
14. D-Ribulose 5-phosphate <=> D-Ribulose 1,5-bisphosphate. Reaction R01523. No gene is listed for this step.

Reaction sequence 5 (genes listed for only part of it):
1. CO2 <=> CO. CO + H2O + 2 Oxidized ferredoxin <=> CO2 + 2 Reduced ferredoxin + 2 H+ (R07157, EC 1.2.7.4). Catalysed by anaerobic carbon-monoxide dehydrogenase catalytic subunit: DMR_25780.
2. From the substrate of step 1: CO2 <=> Formate. CO2 + Hydrogen <=> Formate (R12754, EC 1.17.98.5). Catalysed by formate dehydrogenase (hydrogenase) / hydrogen-dependent carbon dioxide reductase: DMR_43550; iron hydrogenase HydA2: DMR_43510.
3. Formate + Tetrahydrofolate <=> 10-Formyltetrahydrofolate. Reaction R00943. No gene is listed for this step.
4. 10-Formyltetrahydrofolate <=> 5,10-Methenyltetrahydrofolate. 5,10-Methenyltetrahydrofolate + H2O <=> 10-Formyltetrahydrofolate + H+ (R01655, EC 3.5.4.9). Catalysed by methylenetetrahydrofolate dehydrogenase (NADP+) / methenyltetrahydrofolate cyclohydrolase: folD (DMR_11650).
5. 5,10-Methenyltetrahydrofolate <=> 5,10-Methylenetetrahydrofolate. 5,10-Methylenetetrahydrofolate + NADP+ <=> 5,10-Methenyltetrahydrofolate + NADPH (R01220, EC 1.5.1.5). Catalysed by methylenetetrahydrofolate dehydrogenase (NADP+) / methenyltetrahydrofolate cyclohydrolase: folD.
6. 5,10-Methylenetetrahydrofolate <=> 5-Methyltetrahydrofolate. 5-Methyltetrahydrofolate + NAD+ <=> 5,10-Methylenetetrahydrofolate + NADH + H+ (R07168, EC 1.5.1.54). Catalysed by methylenetetrahydrofolate reductase (NADH): metF (DMR_16040).
7. CO + 5-Methyltetrahydrofolate <=> Tetrahydrofolate + Acetyl-CoA. Reaction R02289 then R08433 or R10243. No gene is listed for this step.

Reaction sequence 6:
1. Sulfate <=> Adenylyl sulfate. Reaction R00529 (DMR_02810, DMR_39470), as in step 1 of reaction sequence 2.
2. Adenylyl sulfate <=> 3'-Phosphoadenylyl sulfate. ATP + Adenylyl sulfate <=> ADP + 3'-Phosphoadenylyl sulfate (R00509, EC 2.7.1.25). Catalysed by adenylylsulfate kinase: DMR_17280.
3. 3'-Phosphoadenylyl sulfate <=> Sulfite. Thioredoxin + 3'-Phosphoadenylyl sulfate <=> Thioredoxin disulfide + Sulfite + Adenosine 3',5'-bisphosphate (R02021, EC 1.8.4.8). Catalysed by phosphoadenosine phosphosulfate reductase: DMR_46120.
4. Sulfite <=> Hydrogen sulfide. Hydrogen sulfide + 3 NADP+ + 3 H2O <=> Sulfite + 3 NADPH + 3 H+ (R00858, EC 1.8.1.2). Catalysed by anaerobic sulfite reductase subunit C: DMR_35330.

Further reactions:
* Acetyl-CoA <=> Malonyl-CoA. ATP + Acetyl-CoA + HCO3- <=> ADP + Orthophosphate + Malonyl-CoA (R00742, EC 6.4.1.2). Catalysed by acetyl-CoA carboxylase carboxyl transferase subunit alpha: DMR_12710.
* 2-Hydroxymuconate <=> gamma-Oxalocrotonate (R03966, EC 5.3.2.6). Catalysed by 4-oxalocrotonate tautomerase: DMR_26410.
* 4-Hydroxy-2-oxopentanoate <=> Pyruvate + Acetaldehyde. Acetaldehyde + Pyruvate <=> 4-Hydroxy-2-oxopentanoate (R00750, EC 4.1.3.39). Catalysed by 4-hydroxy 2-oxovalerate aldolase: nahM (DMR_24610).
* 2-Hydroxy-5-methyl-cis,cis-muconate <=> 2-Oxo-5-methyl-cis-muconate (R05389, EC 5.3.2.6). Catalysed by 4-oxalocrotonate tautomerase: DMR_26410.
* Oxaloacetate + Acetyl-CoA <=> Citrate. Citrate + CoA <=> Acetyl-CoA + H2O + Oxaloacetate (R00351, EC 2.3.3.1). Catalysed by citrate synthase: gltA (DMR_15780), DMR_27480.
* Isocitrate <=> Oxalosuccinate. Isocitrate + NADP+ <=> Oxalosuccinate + NADPH + H+ (R01899, EC 1.1.1.42). Catalysed by isocitrate dehydrogenase: icd.
* Oxalosuccinate <=> 2-Oxoglutarate. Oxalosuccinate <=> 2-Oxoglutarate + CO2 (R00268, EC 1.1.1.42). Catalysed by isocitrate dehydrogenase: icd.
* 2-Oxoglutarate <=> L-Glutamate. L-Glutamate + NADP+ + H2O <=> 2-Oxoglutarate + Ammonia + NADPH + H+ (R00248, EC 1.4.1.13). Catalysed by glutamate synthase (NADPH) large chain: DMR_46030; glutamate synthase (NADPH) small chain: DMR_30990, gltD (DMR_34330).
* 5-Aminopentanoate <=> 5-Oxopentanoate. 5-Aminopentanoate + 2-Oxoglutarate <=> 5-Oxopentanoate + L-Glutamate (R02274, EC 2.6.1.48). Catalysed by 4-aminobutyrate aminotransferase / (S)-3-amino-2-methylpropionate transaminase / 5-aminovalerate transaminase: gabT (DMR_22640).
* 5-Oxopentanoate <=> Glutarate. 5-Oxopentanoate + NAD+ + H2O <=> Glutarate + NADH + H+ (R02401, EC 1.2.1.20). Catalysed by succinate-semialdehyde dehydrogenase / glutarate-semialdehyde dehydrogenase: gabD (DMR_17530).
* (S)-2-Hydroxyglutarate <=> 2-Oxoglutarate. (S)-2-Hydroxyglutarate + Quinone <=> 2-Oxoglutarate + Hydroquinone (R12217, EC 1.1.5.13). Catalysed by (S)-2-hydroxyglutarate dehydrogenase: DMR_02150, DMR_p1_00400.
* Delta1-Piperideine-2-carboxylate <=> L-Pipecolate. L-Pipecolate + NADP+ <=> Delta1-Piperideine-2-carboxylate + NADPH + H+ (R02203, EC 1.5.1.1). Catalysed by 1-piperideine-2-carboxylate/1-pyrroline-2-carboxylate reductase [NAD(P)H]: ocd (DMR_28030).
* Glycine <=> L-Serine. 5,10-Methylenetetrahydrofolate + Glycine + H2O <=> Tetrahydrofolate + L-Serine (R00945, EC 2.1.2.1). Catalysed by glycine hydroxymethyltransferase: glyA (DMR_14920), glyA (DMR_39990).
* Hydroxypyruvate <=> D-Glycerate. D-Glycerate + NAD+ <=> Hydroxypyruvate + NADH + H+ (R01388, EC 1.1.1.26). Catalysed by glyoxylate reductase: DMR_06460.
* D-Glycerate <=> 2-Phospho-D-glycerate. D-Glycerate + ATP <=> 2-Phospho-D-glycerate + ADP (R08572, EC 2.7.1.165). Catalysed by glycerate 2-kinase: ttuD (DMR_28270).
* 2-Phospho-D-glycerate <=> Phosphoenolpyruvate. 2-Phospho-D-glycerate <=> Phosphoenolpyruvate + H2O (R00658, EC 4.2.1.11). Catalysed by enolase 1/2/3: eno (DMR_11660).
* Phenylacetic acid <=> Phenylacetyl-CoA. ATP + Phenylacetic acid + CoA <=> AMP + Diphosphate + Phenylacetyl-CoA (R02539, EC 6.2.1.30). Catalysed by phenylacetate-CoA ligase: DMR_05110, paaK (DMR_11340), paaK (DMR_25440).
* CO2 <=> Formylmethanofuran. Formylmethanofuran + 2 Oxidized ferredoxin + H2O <=> Methanofuran + 2 Reduced ferredoxin + CO2 + 2 H+ (R03015, EC 1.2.7.12). Catalysed by formylmethanofuran dehydrogenase subunit E: fmdE (DMR_08200), fwdE (DMR_21490).
* Coenzyme M 7-mercaptoheptanoylthreonine-phosphate heterodisulfide <=> Coenzyme B + Coenzyme M. Coenzyme B + Coenzyme M + 2 Oxidized ferredoxin <=> Coenzyme M 7-mercaptoheptanoylthreonine-phosphate heterodisulfide + 2 Reduced ferredoxin + 2 H+ (R11931, EC 1.8.7.3). Catalysed by heterodisulfide reductase subunit A2: hdrA (DMR_01920), DMR_22120; heterodisulfide reductase subunit B2: hdrB (DMR_01910); heterodisulfide reductase subunit C2: hdrC (DMR_01900).
* Coenzyme M 7-mercaptoheptanoylthreonine-phosphate heterodisulfide <=> Coenzyme B + Coenzyme M. Coenzyme B + Coenzyme M + 2 Coenzyme F420 + 2 Reduced ferredoxin + 2 H+ <=> Coenzyme M 7-mercaptoheptanoylthreonine-phosphate heterodisulfide + 2 Reduced coenzyme F420 + 2 Oxidized ferredoxin (R11928, EC 1.8.98.4). Catalysed by heterodisulfide reductase subunit A2: hdrA, DMR_22120; heterodisulfide reductase subunit B2: hdrB; heterodisulfide reductase subunit C2: hdrC.
* Coenzyme M 7-mercaptoheptanoylthreonine-phosphate heterodisulfide <=> Coenzyme B + Coenzyme M. Coenzyme B + Coenzyme M + 2 Reduced ferredoxin + 2 H+ <=> Coenzyme M 7-mercaptoheptanoylthreonine-phosphate heterodisulfide + 2 Oxidized ferredoxin + 2 Hydrogen (R11943, EC 1.8.98.5). Catalysed by heterodisulfide reductase subunit A2: hdrA, DMR_22120; heterodisulfide reductase subunit B2: hdrB; heterodisulfide reductase subunit C2: hdrC; F420-non-reducing hydrogenase iron-sulfur subunit: DMR_01930.
* Coenzyme M 7-mercaptoheptanoylthreonine-phosphate heterodisulfide <=> Coenzyme B + Coenzyme M. Coenzyme B + Coenzyme M + 2 Reduced ferredoxin + 2 CO2 + 2 H+ <=> Coenzyme M 7-mercaptoheptanoylthreonine-phosphate heterodisulfide + 2 Oxidized ferredoxin + 2 Formate (R11944, EC 1.8.98.6). Catalysed by formate dehydrogenase (coenzyme F420) beta subunit: DMR_01940; heterodisulfide reductase subunit A2: hdrA, DMR_22120; heterodisulfide reductase subunit B2: hdrB; heterodisulfide reductase subunit C2: hdrC; F420-non-reducing hydrogenase iron-sulfur subunit: DMR_01930.
* Acetate <=> Acetyl-CoA. ATP + Acetate + CoA <=> AMP + Diphosphate + Acetyl-CoA (R00235, EC 6.2.1.1). Catalysed by acetyl-CoA synthetase: acs (DMR_06660), acsA (DMR_17770), acs (DMR_19670).
* (2R)-O-Phospho-3-sulfolactate <=> (2R)-3-Sulfolactate. (2R)-O-Phospho-3-sulfolactate + H2O <=> (2R)-3-Sulfolactate + Orthophosphate (R05789, EC 3.1.3.71). Catalysed by 2-phosphosulfolactate phosphatase: DMR_44220.
* D-Glyceraldehyde <=> D-Glycerate. D-Glyceraldehyde + H2O + Oxidized ferredoxin <=> D-Glycerate + H+ + Reduced ferredoxin (R08571, EC 1.2.7.5). Catalysed by aldehyde:ferredoxin oxidoreductase: DMR_02370, DMR_22700, DMR_22830, DMR_29360, DMR_35460.
* L-Aspartate <=> 4-Phospho-L-aspartate. ATP + L-Aspartate <=> ADP + 4-Phospho-L-aspartate (R00480, EC 2.7.2.4). Catalysed by aspartate kinase: DMR_17890.
* 4-Phospho-L-aspartate <=> L-Aspartate 4-semialdehyde. L-Aspartate 4-semialdehyde + Orthophosphate + NADP+ <=> 4-Phospho-L-aspartate + NADPH + H+ (R02291, EC 1.2.1.11). Catalysed by aspartate-semialdehyde dehydrogenase: asd (DMR_16050).
* D-Fructose 6-phosphate <=> D-Fructose 1,6-bisphosphate. ATP + D-Fructose 6-phosphate <=> ADP + D-Fructose 1,6-bisphosphate (R00756, EC 2.7.1.11). Catalysed by 6-phosphofructokinase 1: DMR_35530, DMR_38050.
* Oxaloacetate <=> Phosphoenolpyruvate. ATP + Oxaloacetate <=> ADP + Phosphoenolpyruvate + CO2 (R00341, EC 4.1.1.49). Catalysed by phosphoenolpyruvate carboxykinase (ATP): DMR_26700.
* (S)-Malate <=> Pyruvate + CO2. (S)-Malate + NADP+ <=> Pyruvate + CO2 + NADPH + H+ (R00216, EC 1.1.1.40). Catalysed by malate dehydrogenase (oxaloacetate-decarboxylating)(NADP+): DMR_34340.
* Nitrite <=> Ammonia. Ammonia + 2 H2O + 6 Ferricytochrome c <=> Nitrite + 6 Ferrocytochrome c + 6 H+ (R05712, EC 1.7.2.2). Catalysed by nitrite reductase (cytochrome c-552): nrfA (DMR_06520); cytochrome c nitrite reductase small subunit: nrfH (DMR_06510).
* Acetate <=> Acetyl-CoA. ATP + Acetate + CoA <=> ADP + Acetyl-CoA + Orthophosphate (R00229, EC 6.2.1.13). Catalysed by acetate---CoA ligase (ADP-forming): DMR_20040.
* Acetylene <=> Ethylene. Acetylene + Reduced ferredoxin + 2 H+ + ATP + H2O <=> Ethylene + Oxidized ferredoxin + ADP + Orthophosphate (R05496, EC 1.18.6.1). Catalysed by nitrogenase molybdenum-iron protein alpha chain: nifD (DMR_20530); nitrogenase iron protein NifH: nifH (DMR_20560); nitrogenase molybdenum-iron protein beta chain: nifK (DMR_20520).
* Glycolate <=> Glyoxylate. Glycolate + Oxygen <=> Glyoxylate + Hydrogen peroxide (R00475, EC 1.1.3.15). Catalysed by glycolate dehydrogenase FAD-linked subunit: DMR_07470, DMR_20060, DMR_31060; glycolate dehydrogenase iron-sulfur subunit: DMR_07460, DMR_20050.
* Glycolate <=> Glyoxylate. Glycolate + Acceptor <=> Glyoxylate + Reduced acceptor (R00476, EC 1.1.99.14). Catalysed by glycolate dehydrogenase FAD-linked subunit: DMR_07470, DMR_20060, DMR_31060; glycolate dehydrogenase iron-sulfur subunit: DMR_07460, DMR_20050.
* Glycolate <=> Glyoxylate. Glycolate + NAD+ <=> Glyoxylate + NADH + H+ (R00717, EC 1.1.1.26). Catalysed by glyoxylate reductase: DMR_06460.
* (S)-Malate <=> Glyoxylate. (S)-Malate + CoA <=> Acetyl-CoA + H2O + Glyoxylate (R00472, EC 2.3.3.9). Catalysed by malate synthase: DMR_26930.
* Pyruvate <=> Phosphoenolpyruvate. ATP + Pyruvate <=> ADP + Phosphoenolpyruvate (R00200, EC 2.7.1.40). Catalysed by pyruvate kinase: pyk (DMR_05180).
* Pyruvate <=> Acetyl-CoA. Pyruvate + CoA + NAD+ <=> Acetyl-CoA + CO2 + NADH + H+ (R00209, EC 1.2.1.104). Catalysed by dihydrolipoyl dehydrogenase: DMR_31800.
* Succinate semialdehyde <=> Succinate. Succinate semialdehyde + NAD+ + H2O <=> Succinate + NADH + H+ (R00713, EC 1.2.1.16). Catalysed by succinate-semialdehyde dehydrogenase / glutarate-semialdehyde dehydrogenase: gabD.
* Succinate semialdehyde <=> Succinate. Succinate semialdehyde + NADP+ + H2O <=> Succinate + NADPH + H+ (R00714, EC 1.2.1.16, 1.2.1.79). Catalysed by succinate-semialdehyde dehydrogenase / glutarate-semialdehyde dehydrogenase: gabD.
* L-Glutamate <=> L-Glutamine. 2 L-Glutamate + NADP+ <=> L-Glutamine + 2-Oxoglutarate + NADPH + H+ (R00114, EC 1.4.1.13). Catalysed by glutamate synthase (NADPH) large chain: DMR_46030; glutamate synthase (NADPH) small chain: DMR_30990, gltD.
* L-Glutamate <=> 2-Oxoglutarate. L-Glutamate + NAD+ + H2O <=> 2-Oxoglutarate + Ammonia + NADH + H+ (R00243, EC 1.4.1.2). Catalysed by glutamate dehydrogenase: DMR_20420.
* 2-Oxoglutarate <=> Succinyl-CoA. 2-Oxoglutarate + CoA + NAD+ <=> Succinyl-CoA + CO2 + NADH + H+ (R08549, EC 1.2.1.105). Catalysed by dihydrolipoyl dehydrogenase: DMR_31800.
* 4-Aminobutanoate <=> Succinate semialdehyde. 4-Aminobutanoate + 2-Oxoglutarate <=> Succinate semialdehyde + L-Glutamate (R01648, EC 2.6.1.19). Catalysed by 4-aminobutyrate aminotransferase / (S)-3-amino-2-methylpropionate transaminase / 5-aminovalerate transaminase: gabT.
* L-Glutamate <=> L-Glutamyl-tRNA(Glu). tRNA(Glu) + L-Glutamate + ATP <=> L-Glutamyl-tRNA(Glu) + Diphosphate + AMP (R05578, EC 6.1.1.17). Catalysed by glutamyl-tRNA synthetase: gltX (DMR_39860).
* L-Glutamyl-tRNA(Glu) <=> (S)-4-Amino-5-oxopentanoate. L-Glutamyl-tRNA(Glu) + NADPH + H+ <=> (S)-4-Amino-5-oxopentanoate + tRNA(Glu) + NADP+ (R04109, EC 1.2.1.70). Catalysed by glutamyl-tRNA reductase: hemA (DMR_16420).
* (S)-4-Amino-5-oxopentanoate <=> 5-Aminolevulinate. 5-Aminolevulinate <=> (S)-4-Amino-5-oxopentanoate (R02272, EC 5.4.3.8). Catalysed by glutamate-1-semialdehyde 2,1-aminomutase: hemL (DMR_02220).
* 5-Aminolevulinate <=> Porphobilinogen. 2 5-Aminolevulinate <=> Porphobilinogen + 2 H2O (R00036, EC 4.2.1.24). Catalysed by porphobilinogen synthase: hemB (DMR_04460).
* Porphobilinogen <=> Hydroxymethylbilane. 4 Porphobilinogen + H2O <=> Hydroxymethylbilane + 4 Ammonia (R00084, EC 2.5.1.61). Catalysed by hydroxymethylbilane synthase: hemC (DMR_08080).
* Hydroxymethylbilane <=> Uroporphyrinogen III. Hydroxymethylbilane <=> Uroporphyrinogen III + H2O (R03165, EC 4.2.1.75). Catalysed by uroporphyrinogen III methyltransferase / synthase: DMR_44070.
* Uroporphyrinogen III <=> Precorrin 2. 2 S-Adenosyl-L-methionine + Uroporphyrinogen III <=> 2 S-Adenosyl-L-homocysteine + Precorrin 2 (R03194, EC 2.1.1.107). Catalysed by uroporphyrinogen III methyltransferase / synthase: DMR_44070.
* D-Ribose 5-phosphate <=> 5-Phospho-alpha-D-ribose 1-diphosphate. ATP + D-Ribose 5-phosphate <=> AMP + 5-Phospho-alpha-D-ribose 1-diphosphate (R01049, EC 2.7.6.1). Catalysed by ribose-phosphate pyrophosphokinase: prs (DMR_29430).
* Delta1-Piperideine-2-carboxylate <=> L-Pipecolate. L-Pipecolate + NAD+ <=> Delta1-Piperideine-2-carboxylate + NADH + H+ (R02201, EC 1.5.1.1). Catalysed by 1-piperideine-2-carboxylate/1-pyrroline-2-carboxylate reductase [NAD(P)H]: ocd.
* L-Serine <=> O-Acetyl-L-serine. L-Serine + Acetyl-CoA <=> O-Acetyl-L-serine + CoA (R00586, EC 2.3.1.30). Catalysed by serine O-acetyltransferase: cysE (DMR_17130), cysE (DMR_37080).
* Hydrogen sulfide + O-Acetyl-L-serine <=> Acetate + L-Cysteine. O-Acetyl-L-serine + Hydrogen sulfide <=> L-Cysteine + Acetate (R00897, EC 2.5.1.47). Catalysed by cysteine synthase: cysK (DMR_17120), cysK (DMR_37140).
* L-Serine <=> 5,10-Methylenetetrahydromethanopterin. L-Serine + 5,6,7,8-Tetrahydromethanopterin <=> 5,10-Methylenetetrahydromethanopterin + Glycine + H2O (R09099, EC 2.1.2.1). Catalysed by glycine hydroxymethyltransferase: glyA.
* 2-Phospho-D-glycerate <=> 3-Phospho-D-glycerate (R01518, EC 5.4.2.11, 5.4.2.12). Catalysed by 2,3-bisphosphoglycerate-dependent phosphoglycerate mutase: gpmA (DMR_31320); 2,3-bisphosphoglycerate-independent phosphoglycerate mutase: gpmI (DMR_25420); 2,3-bisphosphoglycerate-independent phosphoglycerate mutase: DMR_28980.
* alpha-D-Glucose 6-phosphate <=> beta-D-Fructose 6-phosphate (R02740, EC 5.3.1.9). Catalysed by glucose-6-phosphate isomerase: pgi.
* 4-Hydroxybenzoate <=> Phenol. 4-Hydroxybenzoate <=> Phenol + CO2 (R01238, EC 4.1.1.61). Catalysed by flavin prenyltransferase: ubiX (DMR_33540), ubiX (DMR_33560).
* Formate <=> CO2. Formate + NAD+ <=> H+ + CO2 + NADH (R00519, EC 1.17.1.9). Catalysed by formate dehydrogenase major subunit: DMR_15750, DMR_15760, DMR_24450, DMR_24460, fdhA (DMR_37460); formate dehydrogenase iron-sulfur subunit: DMR_12840, DMR_15740, fdhB (DMR_24440), fdhB (DMR_37450), DMR_38630.
* Formate <=> CO2. Formate + Coenzyme F420 <=> CO2 + Reduced coenzyme F420 (R10797, EC 1.17.98.3). Catalysed by formate dehydrogenase (coenzyme F420) beta subunit: DMR_01940.
* Formylmethanofuran <=> Formate. Formylmethanofuran + H2O <=> Formate + Methanofuran (R08060, EC 1.2.7.12). Catalysed by formylmethanofuran dehydrogenase subunit E: fmdE, fwdE.
* L-Aspartate 4-semialdehyde <=> (2S,4S)-4-Hydroxy-2,3,4,5-tetrahydrodipicolinate. L-Aspartate 4-semialdehyde + Pyruvate <=> (2S,4S)-4-Hydroxy-2,3,4,5-tetrahydrodipicolinate + H2O (R10147, EC 4.3.3.7). Catalysed by 4-hydroxy-tetrahydrodipicolinate synthase: dapA (DMR_26880).
* Xanthine <=> Urate. Xanthine + NAD+ + H2O <=> Urate + NADH + H+ (R02103, EC 1.17.1.4). Catalysed by xanthine dehydrogenase FAD-binding subunit: xdhB (DMR_19360).
* Ammonia <=> L-Glutamine. ATP + L-Glutamate + Ammonia <=> ADP + Orthophosphate + L-Glutamine (R00253, EC 6.3.1.2). Catalysed by glutamine synthetase: glnA (DMR_06110), glnN (DMR_10730).
* 3'-Phosphoadenylyl sulfate <=> Adenylyl sulfate. 3'-Phosphoadenylyl sulfate + H2O <=> Adenylyl sulfate + Orthophosphate (R00508, EC 3.1.3.7). Catalysed by 3'(2'), 5'-bisphosphate nucleotidase: cysQ (DMR_00520); bifunctional oligoribonuclease and PAP phosphatase NrnA: DMR_31620.
* O-Succinyl-L-homoserine + Hydrogen sulfide <=> L-Homocysteine + Succinate (R01288, EC 2.5.1.48). Catalysed by cystathionine gamma-synthase: metC (DMR_37170).
* Hydrogen sulfide <=> Sulfite. Sulfite + 3 NADH + 3 H+ <=> Hydrogen sulfide + 3 NAD+ + 3 H2O (R10146). Catalysed by anaerobic sulfite reductase subunit C: DMR_35330.
* Hydrogen sulfide <=> Polysulfide. n Hydrogen sulfide + n Quinone <=> Polysulfide + n Hydroquinone (R10152, EC 1.8.5.4). Catalysed by sulfide:quinone oxidoreductase: DMR_13140.
* Nitrogen <=> Ammonia. 16 ATP + Nitrogen + 8 Reduced ferredoxin + 8 H+ + 16 H2O <=> 16 Orthophosphate + 16 ADP + 8 Oxidized ferredoxin + 2 Ammonia + Hydrogen (R05185, EC 1.18.6.1). Catalysed by nitrogenase molybdenum-iron protein alpha chain: nifD; nitrogenase iron protein NifH: nifH; nitrogenase molybdenum-iron protein beta chain: nifK.
* Thiosulfate <=> Hydrogen sulfide. Thiosulfate + Menaquinol <=> Sulfite + Hydrogen sulfide + Menaquinone (R10149, EC 1.8.5.5). Catalysed by thiosulfate reductase / polysulfide reductase chain A: phaA (DMR_08220).
* D-Glucose 1-phosphate <=> UDP-glucose. UTP + D-Glucose 1-phosphate <=> Diphosphate + UDP-glucose (R00289, EC 2.7.7.9). Catalysed by UTP--glucose-1-phosphate uridylyltransferase: gtaB (DMR_25690).
* UDP-glucose <=> UDP-glucuronate. UDP-glucose + H2O + 2 NAD+ <=> UDP-glucuronate + 2 NADH + 2 H+ (R00286, EC 1.1.1.22). Catalysed by UDPglucose 6-dehydrogenase: rkpK (DMR_27530).
* Trithionate <=> HSO3-. Trithionate + HO- + NAD+ + 2 H2O <=> 3 HSO3- + NADH + H+ (R00295, EC 1.8.1.22). Catalysed by dissimilatory sulfite reductase alpha subunit: DMR_03600; dissimilatory sulfite reductase beta subunit: DMR_03610.
* O-Phospho-L-serine <=> L-Serine. O-Phospho-L-serine + H2O <=> L-Serine + Orthophosphate (R00582, EC 3.1.3.3). Catalysed by phosphoserine phosphatase: serB (DMR_33050).
* Ethanol <=> Acetaldehyde. Ethanol + NAD+ <=> Acetaldehyde + NADH + H+ (R00754, EC 1.1.1.1). Catalysed by alcohol dehydrogenase: DMR_02380; alcohol dehydrogenase: DMR_01890, DMR_16700.
* D-Fructose 1-phosphate <=> Glycerone phosphate. D-Fructose 1-phosphate <=> Glycerone phosphate + D-Glyceraldehyde (R02568, EC 4.1.2.13). Catalysed by fructose-bisphosphate aldolase, class II: DMR_45520; fructose-bisphosphate aldolase, class I: DMR_06140, fbaB; fructose-bisphosphate aldolase / 2-amino-3,7-dideoxy-D-threo-hept-6-ulosonate synthase: DMR_05370, DMR_19010.
* D-Glucose 1-phosphate <=> alpha-D-Glucose. D-Glucose 1-phosphate + H2O <=> alpha-D-Glucose + Orthophosphate (R00947, EC 3.1.3.10). Catalysed by glucose-1-phosphatase: DMR_15950.
* beta-D-Glucose <=> beta-D-Glucose 6-phosphate. ATP + beta-D-Glucose <=> ADP + beta-D-Glucose 6-phosphate (R01600, EC 2.7.1.2). Catalysed by glucokinase: DMR_11000.
* alpha-D-Glucose <=> alpha-D-Glucose 6-phosphate. ATP + alpha-D-Glucose <=> ADP + alpha-D-Glucose 6-phosphate (R01786, EC 2.7.1.2). Catalysed by glucokinase: DMR_11000.
* D-Glucose 1-phosphate <=> alpha-D-Glucose 6-phosphate (R00959, EC 5.4.2.2). Catalysed by phosphoglucomutase: pgm (DMR_25390); phosphomannomutase / phosphoglucomutase: DMR_27100.
* Benzoyl phosphate <=> Benzoate. Benzoyl phosphate + H2O <=> Benzoate + Orthophosphate (R01421, EC 3.6.1.7). Catalysed by acylphosphatase: DMR_44660.
* O-Phospho-L-homoserine <=> L-Threonine. O-Phospho-L-homoserine + H2O <=> L-Threonine + Orthophosphate (R01466, EC 4.2.3.1). Catalysed by threonine synthase: thrC (DMR_26980).
* L-Homoserine <=> L-Aspartate 4-semialdehyde. L-Homoserine + NAD+ <=> L-Aspartate 4-semialdehyde + NADH + H+ (R01773, EC 1.1.1.3). Catalysed by homoserine dehydrogenase: hom (DMR_28990).
* L-Homoserine <=> L-Aspartate 4-semialdehyde. L-Homoserine + NADP+ <=> L-Aspartate 4-semialdehyde + NADPH + H+ (R01775, EC 1.1.1.3). Catalysed by homoserine dehydrogenase: hom.
* L-Homoserine <=> O-Succinyl-L-homoserine. Succinyl-CoA + L-Homoserine <=> CoA + O-Succinyl-L-homoserine (R01777, EC 2.3.1.46). Catalysed by homoserine O-acetyltransferase/O-succinyltransferase: metX (DMR_15680).
* N-Succinyl-LL-2,6-diaminoheptanedioate <=> LL-2,6-Diaminoheptanedioate. N-Succinyl-LL-2,6-diaminoheptanedioate + H2O <=> Succinate + LL-2,6-Diaminoheptanedioate (R02734, EC 3.5.1.18). Catalysed by succinyl-diaminopimelate desuccinylase: DMR_26040.
* LL-2,6-Diaminoheptanedioate <=> meso-2,6-Diaminoheptanedioate (R02735, EC 5.1.1.7). Catalysed by diaminopimelate epimerase: dapF (DMR_03800).
* meso-2,6-Diaminoheptanedioate <=> L-Lysine. meso-2,6-Diaminoheptanedioate <=> L-Lysine + CO2 (R00451, EC 4.1.1.20). Catalysed by diaminopimelate decarboxylase: DMR_21220, lysA (DMR_21290).
* 2-Carboxy-2,5-dihydro-5-oxofuran-2-acetate <=> 2-Oxo-2,3-dihydrofuran-5-acetate. 2-Carboxy-2,5-dihydro-5-oxofuran-2-acetate <=> 2-Oxo-2,3-dihydrofuran-5-acetate + CO2 (R03470, EC 4.1.1.44). Catalysed by 4-carboxymuconolactone decarboxylase: DMR_13830.
* D-Allose 6-phosphate <=> D-Allulose 6-phosphate (R09030, EC 5.3.1.6). Catalysed by ribose 5-phosphate isomerase B: rpiB.
* 4-Hydroxyphenylglyoxylate <=> 4-Hydroxybenzaldehyde. 4-Hydroxyphenylglyoxylate <=> 4-Hydroxybenzaldehyde + CO2 (R02672, EC 4.1.1.7). Catalysed by benzoylformate decarboxylase: mdlC (DMR_31720).
* 2,3,4,5-Tetrahydrodipicolinate <=> (2S,4S)-4-Hydroxy-2,3,4,5-tetrahydrodipicolinate. 2,3,4,5-Tetrahydrodipicolinate + NAD+ + H2O <=> (2S,4S)-4-Hydroxy-2,3,4,5-tetrahydrodipicolinate + NADH + H+ (R04198, EC 1.17.1.8). Catalysed by 4-hydroxy-tetrahydrodipicolinate reductase: dapB (DMR_20390).
* 2,3,4,5-Tetrahydrodipicolinate <=> (2S,4S)-4-Hydroxy-2,3,4,5-tetrahydrodipicolinate. 2,3,4,5-Tetrahydrodipicolinate + NADP+ + H2O <=> (2S,4S)-4-Hydroxy-2,3,4,5-tetrahydrodipicolinate + NADPH + H+ (R04199, EC 1.17.1.8). Catalysed by 4-hydroxy-tetrahydrodipicolinate reductase: dapB.
* N-Succinyl-LL-2,6-diaminoheptanedioate <=> N-Succinyl-2-L-amino-6-oxoheptanedioate. N-Succinyl-LL-2,6-diaminoheptanedioate + 2-Oxoglutarate <=> N-Succinyl-2-L-amino-6-oxoheptanedioate + L-Glutamate (R04475, EC 2.6.1.17). Catalysed by acetylornithine/N-succinyldiaminopimelate aminotransferase: argD (DMR_45620).
* trans-3-Chloro-2-propene-1-ol <=> trans-3-Chloroallyl aldehyde. trans-3-Chloro-2-propene-1-ol + NAD+ <=> trans-3-Chloroallyl aldehyde + NADH + H+ (R05233, EC 1.1.1.1). Catalysed by alcohol dehydrogenase: DMR_02380; alcohol dehydrogenase: DMR_01890, DMR_16700.
* cis-3-Chloro-2-propene-1-ol <=> cis-3-Chloroallyl aldehyde. cis-3-Chloro-2-propene-1-ol + NAD+ <=> cis-3-Chloroallyl aldehyde + NADH + H+ (R05234, EC 1.1.1.1). Catalysed by alcohol dehydrogenase: DMR_02380; alcohol dehydrogenase: DMR_01890, DMR_16700.
* 1-Hydroxymethylnaphthalene <=> 1-Naphthaldehyde. 1-Hydroxymethylnaphthalene + NAD+ <=> 1-Naphthaldehyde + NADH + H+ (R06917, EC 1.1.1.1). Catalysed by alcohol dehydrogenase: DMR_02380; alcohol dehydrogenase: DMR_01890, DMR_16700.
* (2-Naphthyl)methanol <=> 2-Naphthaldehyde. (2-Naphthyl)methanol + NAD+ <=> 2-Naphthaldehyde + NADH + H+ (R06927, EC 1.1.1.1). Catalysed by alcohol dehydrogenase: DMR_02380; alcohol dehydrogenase: DMR_01890, DMR_16700.
* alpha-Oxo-benzeneacetic acid <=> Benzaldehyde. alpha-Oxo-benzeneacetic acid <=> Benzaldehyde + CO2 (R01764, EC 4.1.1.7). Catalysed by benzoylformate decarboxylase: mdlC.
* 2,4-Diamino-6-nitrotoluene <=> 2,4-Diamino-6-hydroxylaminotoluene (R08034, EC 1.2.7.4). Catalysed by anaerobic carbon-monoxide dehydrogenase catalytic subunit: DMR_25780.
* 2,4-Diamino-6-hydroxylaminotoluene <=> 2,4,6-Triaminotoluene (R08035, EC 1.8.1.22). Catalysed by dissimilatory sulfite reductase alpha subunit: DMR_03600; dissimilatory sulfite reductase beta subunit: DMR_03610.
* 2-Amino-2-deoxy-D-gluconate <=> D-Glucosaminate-6-phosphate. 2-Amino-2-deoxy-D-gluconate + Protein N(pi)-phospho-L-histidine <=> D-Glucosaminate-6-phosphate + Protein histidine (R10407, EC 2.7.1.203). Catalysed by D-glucosaminate PTS system EIIB component: DMR_25820.

Other genes on the map:
* DMR_08770: hypothetical protein [K01796; EC 5.1.99.4]

Name of this pathway: Microbial metabolism in diverse environments - Solidesulfovibrio magneticus
KEGG pathway dma01120
Class: Pathway map

Modules complete in this genome:
* Pentose phosphate pathway (Pentose phosphate cycle) (M00004)
* Pentose phosphate pathway, oxidative phase, glucose-6P => ribulose-5P (M00006)
* Pentose phosphate pathway, non-oxidative phase, fructose-6P => ribose-5P (M00007)
* Dissimilatory sulfate reduction, sulfate => H2S (M00596)
* Nitrogen fixation, nitrogen => ammonia (M00175)

Related pathways:
* Glycolysis / Gluconeogenesis; Citrate cycle (TCA cycle); Pentose phosphate pathway; Fructose and mannose metabolism; Ascorbate and aldarate metabolism; Purine metabolism; Glycine, serine and threonine metabolism; Lysine biosynthesis; Lysine degradation; Tyrosine metabolism; Phenylalanine metabolism; Benzoate degradation; Inositol phosphate metabolism; Pyruvate metabolism; Dioxin degradation; Xylene degradation; Chloroalkane and chloroalkene degradation; Naphthalene degradation; Aminobenzoate degradation; Glyoxylate and dicarboxylate metabolism; Nitrotoluene degradation; Methane metabolism; Vitamin B6 metabolism; Nicotinate and nicotinamide metabolism; Nitrogen metabolism; Sulfur metabolism
